Vitamin B6 metabolism in Cutibacterium acnes HL096PA2
Subsystem of AGORA2 Cutibacterium acnes HL096PA2, a genome-scale metabolic model of Cutibacterium acnes HL096PA2, version 2.01. It holds 10 reactions and 13 genes.

1. Erythrose 4-phosphate dehydrogenase (E4PD), EC 1.2.1.72
   D-Erythrose 4-phosphate + H2O + NAD+ <=> 4-Phospho-D-erythronate + 2 H+ + NADH  (cytosol)
   Genes: 765058.3.1799.peg

2. Erythronate 4-phosphate (4per) dehydrogenase (PERD), EC 1.1.1.290
   4-Phospho-D-erythronate + NAD+ <=> H+ + NADH + 2-Oxo-3-hydroxy-4-phosphobutanoate  (cytosol)
   Genes: 765058.3.2256_4.peg or 765058.3.266_4.peg

3. O-Phospho-4-hydroxy-L-threonine:2-oxoglutarate aminotransferase (OHPBAT), EC 2.6.1.52
   L-glutamate + 2-Oxo-3-hydroxy-4-phosphobutanoate <=> 2-Oxoglutarate + O-Phospho-4-hydroxy-L-threonine  (cytosol)
   Genes: 765058.3.899.peg

4. 4-Hydroxy-L-threonine synthase (4HTHRS), EC 4.2.3.1
   H2O + O-Phospho-4-hydroxy-L-threonine => 4-Hydroxy-L-threonine + phosphate  (cytosol)
   Genes: WP_002518907.1 or HMPREF9338_RS10930

5. Pyridoxine biosynthesis glutamine amidotransferase (PLPS), EC 2.4.2.-
   Glyceraldehyde 3-phosphate + L-glutamine + D-ribulose 5-phosphate(2-) => L-glutamate + 3 H2O + H+ + phosphate + Pyridoxal 5-phosphate  (cytosol)
   Genes: HMPREF9338_RS09470 or HMPREF9338_RS09465

6. Pyridoxamine Kinase (PYDAMK), EC 2.7.1.35
   ATP + Pyridoxamine => ADP + H+ + Pyridoxamine 5-phosphate  (cytosol)
   Genes: (WP_002520548.1 or HMPREF9338_RS10775) or (HMPREF9338_RS10925 or WP_002520556.1)

7. Pyridoxamine 5-Phosphate Oxidase (PYAM5POr), EC 1.4.3.5
   H2O + O2 + Pyridoxamine 5-phosphate => Hydrogen peroxide + Ammonium + Pyridoxal 5-phosphate  (cytosol)
   Genes: WP_002514275.1

8. Pyridoxal Kinase (PYDXK), EC 2.7.1.35
   ATP + Pyridoxal => ADP + H+ + Pyridoxal 5-phosphate  (cytosol)
   Genes: (WP_002520548.1 or HMPREF9338_RS10775) or (HMPREF9338_RS10925 or WP_002520556.1)

9. Pyridoxine Kinase (PYDXNK), EC 2.7.1.35
   ATP + Pyridoxine => ADP + H+ + Pyridoxine 5-phosphate  (cytosol)
   Genes: (WP_002520548.1 or HMPREF9338_RS10775) or (WP_002520556.1 or HMPREF9338_RS10925)

10. pyridoxine 5-phosphate oxidase (anaerboic (PDX5PO2), EC 1.4.3.5
   NAD+ + Pyridoxine 5-phosphate => H+ + NADH + Pyridoxal 5-phosphate  (cytosol)